Path2Models BMID000000140565: Biosynthesis of type II polyketide products
Organism: Yersinia enterocolitica subsp. palearctica serotype O:9 / biotype 3 (strain 105.5R(r))
1 reaction and 1 gene.
The model assigns no subsystems; reactions are grouped by the KEGG pathway of their KEGG reaction, so a group may be only a fragment of its pathway. Arrows are two-way because the pipeline did not curate directions.

1. FMNH2:NAD+ oxidoreductase (MNXR55427_i), EC 1.5.1.-, 1.5.1.29, 1.5.1.39, 1.5.1.41, 1.5.1.42
   2 H(+) + NADH(2-) + flavin mononucleotide <=> FMNH2 + NAD(+)  (intracellular)
   Genes: YE105_C0267